One subsystem of C_symbiosum (DriesClose/Validation-PaRMMoSaHN), a genome-scale metabolic model of an organism or community that the file does not name: 3 reactions and 1 gene.

1. hydrogen-peroxide:hydrogen-peroxide oxidoreductase, EC 1.11.1.6, 1.11.1.21
   2 H2O2 -> 2 H2O + O2  (cytosol)
   Genes: NOEMGP_01435

2. methanol:hydrogen-peroxide oxidoreductase, EC 1.11.1.6, 1.11.1.21
   H2O2 + Methanol -> 2 H2O + Formaldehyde  (cytosol)
   Genes: NOEMGP_01435

3. Hydorogen-peroxide:hydrogen-peroxide oxidoreductase, EC 1.11.1.6, 1.11.1.21
   4 O2 + 2 3-Hydroxyanthranilate -> 2 H+ + 2 H2O2 + 2 O2- + Cinnavalininate  (cytosol)
   Genes: NOEMGP_01435

Subsystem: PWY2